Cardiolipin Biosynthesis CL(i-12:0/i-15:0/a-21:0/a-25:0)[rac] (PW597690)

Organism: Bos taurus
Category: Metabolic
Propagated by homology from PW412643

Description
Cardiolipin (CL) is an important component of the inner mitochondrial membrane where it constitutes about 20% of the total lipid composition. It is essential for the optimal function of numerous enzymes that are involved in mitochondrial energy metabolism (Wikipedia). Cardiolipin biosynthesis occurs mainly in the mitochondria, but there also exists an alternative synthesis route for CDP-diacylglycerol that takes place in the endoplasmic reticulum. This second route may supplement this pathway. All membrane-localized enzymes are coloured dark green in the image. First, dihydroxyacetone phosphate (or glycerone phosphate) from glycolysis is used by the cytosolic enzyme glycerol-3-phosphate dehydrogenase [NAD(+)] to synthesize sn-glycerol 3-phosphate. Second, the mitochondrial outer membrane enzyme glycerol-3-phosphate acyltransferase esterifies an acyl-group to the sn-1 position of sn-glycerol 3-phosphate to form 1-acyl-sn-glycerol 3-phosphate (lysophosphatidic acid or LPA). Third, the enzyme 1-acyl-sn-glycerol-3-phosphate acyltransferase converts LPA into phosphatidic acid (PA or 1,2-diacyl-sn-glycerol 3-phosphate) by esterifying an acyl-group to the sn-2 position of the glycerol backbone. PA is then transferred to the inner mitochondrial membrane to continue cardiolipin synthesis. Fourth, magnesium-dependent phosphatidate cytidylyltransferase catalyzes the conversion of PA into CDP-diacylglycerol. Fifth, CDP-diacylglycerol--glycerol-3-phosphate 3-phosphatidyltransferase synthesizes phosphatidylglycerophosphate (PGP). Sixth, phosphatidylglycerophosphatase and protein-tyrosine phosphatase dephosphorylates PGP to form phosphatidylglycerol (PG). Last, cardiolipin synthase catalyzes the synthesis of cardiolipin by transferring a phosphatidyl group from a second CDP-diacylglycerol to PG. It requires a divalent metal cation cofactor.

Reactions among these elements
1. Dihydroxyacetone phosphate + NADH => Glycerol 3-phosphate + NAD; catalyst: Glycerol-3-phosphate dehydrogenase [NAD(+)], cytoplasmic (GPD1)
2. Isododecanoyl-CoA + Glycerol 3-phosphate => Coenzyme A + LysoPA(i-12:0/0:0); catalyst: Glycerol-3-phosphate acyltransferase
3. LysoPA(i-12:0/0:0) + Isopentadecanoyl-CoA => PA(i-12:0/i-15:0) + Coenzyme A; catalyst: 1-Acyl-sn-glycerol-3-phosphate acyltransferase epsilon
4. Cytidine triphosphate + PA(i-12:0/i-15:0) => Pyrophosphate + CDP-DG(i-12:0/i-15:0); catalyst: Phosphatidate cytidylyltransferase 2
5. CDP-DG(i-12:0/i-15:0) + Glycerol 3-phosphate => PGP(i-12:0/i-15:0) + Cytidine monophosphate; catalyst: CDP-diacylglycerol--glycerol-3-phosphate 3-phosphatidyltransferase, mitochondrial

Proteins
Glycerol-3-phosphate dehydrogenase [NAD(+)], cytoplasmic (GPD1, Q5EA88); Glycerol-3-phosphate dehydrogenase [NAD(+)], cytoplasmic (GPD1, Q2HJE6); Phosphatidate cytidylyltransferase 2 (CDS2, A0JNC1); CDP-diacylglycerol--glycerol-3-phosphate 3-phosphatidyltransferase, mitochondrial (PGS1, Q2KJ28); Glycerol-3-phosphate acyltransferase; 1-Acyl-sn-glycerol-3-phosphate acyltransferase epsilon; Phosphatidylglycerophosphatase and protein-tyrosine phosphatase 1; Cardiolipin synthase

Genes in the diagram
GPAM, AGPAT4, PTPMT1, CRLS1

Metabolites
CDP-DG(a-21:0/a-25:0); CDP-DG(i-12:0/i-15:0); Coenzyme A; Cytidine monophosphate; Cytidine triphosphate; Dihydroxyacetone phosphate; Glycerol 3-phosphate; Hydrogen Ion; Isododecanoyl-CoA; Isopentadecanoyl-CoA; LysoPA(i-12:0/0:0); NAD; NADH; PA(i-12:0/i-15:0); PG(16:0/16:0); PGP(i-12:0/i-15:0); Phosphate; Pyrophosphate; Water